One subsystem of P3_G6 (Mvgnu/glyclact), a genome-scale metabolic model of an organism or community that the file does not name: 5 reactions and 2 genes.
The model file names no subsystems; reactions are grouped by the subsystem or pathway that their identifiers have in BiGG, VMH, KEGG or MetaCyc, so a group may be only a fragment of its pathway.

reaction | equation | compartment | EC | gene rule | PMID
Homogentisateoxygen 1 2 oxidoreductase  decyclizing | Homogentisate + O2 → 4 Maleylacetoacetate + H+ | cytosol | 1.13.11.5 | - | -
Maleylacetoacetate isomerase | 4 Maleylacetoacetate → 4 Fumarylacetoacetate | cytosol | 5.2.1.2 | - | -
Fumarylacetoacetase | 4 Fumarylacetoacetate + H2O → Acetoacetate + Fumarate + H+ | cytosol | 3.7.1.2 | - | -
2-hydroxyhepta-2,4-diene-1,7-dioate isomerase | 2-Hydroxyhepta-2-4-dienedioate ⇌ 2-Oxohept-3-ene-1,7-dioate | cytosol | - | ACHFPADA_01748 | -
2-oxo-hept-3-ene-1,7-dioate hydratase | 2-Oxohept-3-ene-1,7-dioate + H2O → 2,4-Dihydroxyhept-2-enedioate | cytosol | 4.2.1.- | ACHFPADA_02931 | -

Subsystem: Tyrosine metabolism